Glycerolipid metabolism in Thermus thermophilus (strain SG0.5JP17-16)
Subsystem of Path2Models BMID000000142810, a genome-scale metabolic model of Thermus thermophilus (strain SG0.5JP17-16). It holds 7 reactions and 6 genes.
The model assigns no subsystems; reactions are grouped by the KEGG pathway of their KEGG reaction, so a group may be only a fragment of its pathway. Arrows are two-way because the pipeline did not curate directions.

1. Digalactosyl-diacylglycerol galactohydrolase (MNXR36039_i), EC 3.2.1.22
   3-[alpha-D-galactosyl-(1->6)-beta-D-galactosyl]-1,2-diacyl-sn-glycerol + H2O <=> D-galactopyranose + 1,2-diacyl-3-beta-D-galactosyl-sn-glycerol  (intracellular)
   Genes: Ththe16_2262

2. acyl-CoA:1-acyl-sn-glycerol-3-phosphate 2-O-acyltransferase (MNXR7806_i), EC 2.3.1.51
   a 1,2-diacylglycerol-3-phosphate + CoA <=> 1-acyl-sn-glycerol 3-phosphate + acyl-CoA  (intracellular)
   Genes: Ththe16_1359

3. acyl-CoA:sn-glycerol-3-phosphate 1-O-acyltransferase (MNXR6027_i), EC 2.3.1.15
   CoA + 1-acyl-sn-glycerol 3-phosphate <=> acyl-CoA + sn-glycerol 3-phosphate(2-)  (intracellular)
   Genes: Ththe16_1217 or Ththe16_1762

4. ATP:glycerol 3-phosphotransferase (MNXR2771_i), EC 2.7.1.30
   H(+) + sn-glycerol 3-phosphate(2-) + ADP <=> ATP + alditol  (intracellular)
   Genes: Ththe16_2186

5. sn-glycerol-3-phosphate phosphohydrolase (MNXR2452_i), EC 3.1.3.21
   H2O + sn-glycerol 3-phosphate(2-) <=> alditol + phosphate  (intracellular)
   Genes: Ththe16_2186

6. ATP:1,2-diacylglycerol 3-phosphotransferase (MNXR1417_i), EC 2.7.1.107
   H(+) + a 1,2-diacylglycerol-3-phosphate + ADP <=> ATP + 1,2-diacyl-sn-glycerol  (intracellular)
   Genes: Ththe16_1056

7. 1,2-diacyl-sn-glycerol 3-phosphate phosphohydrolase (MNXR4097_i), EC 3.1.3.4, 3.1.3.81
   1,2-diacyl-sn-glycerol + phosphate <=> a 1,2-diacylglycerol-3-phosphate + H2O  (intracellular)
   Genes: Ththe16_1056

Genes: Ththe16_1359, Ththe16_1217, Ththe16_1762, Ththe16_2186, Ththe16_2262, Ththe16_1056